Pathway: Porphyrin metabolism - Xylella fastidiosa 9a5c
KEGG pathway xfa00860
Organism: Xylella fastidiosa 9a5c (Prokaryotes > Bacteria > other Gammaproteobacteria > Xylella)
Genes are placed on KEGG's reference pathway by orthology. The organism may not use every step.
Class: Metabolism > Metabolism of cofactors and vitamins

## Heme biosynthesis, plants and bacteria, glutamate => heme (module M00121, complete in this genome)
1) L-Glutamate => L-Glutamyl-tRNA(Glu). tRNA(Glu) + L-Glutamate + ATP <=> L-Glutamyl-tRNA(Glu) + Diphosphate + AMP (R05578, EC 6.1.1.17). Catalysed by glutamyl-tRNA synthetase: XF_0822.
2) L-Glutamyl-tRNA(Glu) => (S)-4-Amino-5-oxopentanoate. L-Glutamyl-tRNA(Glu) + NADPH + H+ <=> (S)-4-Amino-5-oxopentanoate + tRNA(Glu) + NADP+ (R04109, EC 1.2.1.70). Catalysed by glutamyl-tRNA reductase: XF_2648.
3) (S)-4-Amino-5-oxopentanoate => 5-Aminolevulinate. 5-Aminolevulinate <=> (S)-4-Amino-5-oxopentanoate (R02272, EC 5.4.3.8). Catalysed by glutamate-1-semialdehyde 2,1-aminomutase: XF_2302.
4) 5-Aminolevulinate => Porphobilinogen. 2 5-Aminolevulinate <=> Porphobilinogen + 2 H2O (R00036, EC 4.2.1.24). Catalysed by porphobilinogen synthase: XF_2306.
5) Porphobilinogen => Hydroxymethylbilane. 4 Porphobilinogen + H2O <=> Hydroxymethylbilane + 4 Ammonia (R00084, EC 2.5.1.61). Catalysed by hydroxymethylbilane synthase: XF_1627.
6) Hydroxymethylbilane => Uroporphyrinogen III. Hydroxymethylbilane <=> Uroporphyrinogen III + H2O (R03165, EC 4.2.1.75). Catalysed by uroporphyrinogen-III synthase: XF_1799.
7) Uroporphyrinogen III => Coproporphyrinogen III. Uroporphyrinogen III <=> Coproporphyrinogen III + 4 CO2 (R03197, EC 4.1.1.37). Catalysed by uroporphyrinogen decarboxylase: XF_1332.
8) Coproporphyrinogen III => Protoporphyrinogen IX. Coproporphyrinogen III + Oxygen <=> Protoporphyrinogen IX + 2 CO2 + 2 H2O (R03220, EC 1.3.3.3). Catalysed by coproporphyrinogen III oxidase: XF_0017.
9) Protoporphyrinogen IX => Protoporphyrin. Protoporphyrinogen IX + 3 Acceptor <=> Protoporphyrin + 3 Reduced acceptor (R12605, EC 1.3.99.-). Catalysed by protoporphyrinogen IX oxidase: XF_0202.
10) Protoporphyrin => Heme. Protoporphyrin + Fe2+ <=> Heme + 2 H+ (R00310, EC 4.98.1.1). Catalysed by protoporphyrin/coproporphyrin ferrochelatase: XF_0566.

## Siroheme biosynthesis, glutamyl-tRNA => siroheme (module M00846, complete in this genome)
1) L-Glutamyl-tRNA(Glu) => (S)-4-Amino-5-oxopentanoate. Reaction R04109 (XF_2648), as in step 2 of module M00121.
2) (S)-4-Amino-5-oxopentanoate => 5-Aminolevulinate. Reaction R02272 (XF_2302), as in step 3 of module M00121.
3) 5-Aminolevulinate => Porphobilinogen. Reaction R00036 (XF_2306), as in step 4 of module M00121.
4) Porphobilinogen => Hydroxymethylbilane. Reaction R00084 (XF_1627), as in step 5 of module M00121.
5) Hydroxymethylbilane => Uroporphyrinogen III. Reaction R03165 (XF_1799), as in step 6 of module M00121.
6) Uroporphyrinogen III => Precorrin 2. 2 S-Adenosyl-L-methionine + Uroporphyrinogen III <=> 2 S-Adenosyl-L-homocysteine + Precorrin 2 (R03194, EC 2.1.1.107). Catalysed by uroporphyrin-III C-methyltransferase / precorrin-2 dehydrogenase / sirohydrochlorin ferrochelatase: XF_0832; uroporphyrin-III C-methyltransferase: XF_1798.
7) Precorrin 2 => Sirohydrochlorin. Precorrin 2 + NAD+ <=> Sirohydrochlorin + NADH + H+ (R03947, EC 1.3.1.76). Catalysed by uroporphyrin-III C-methyltransferase / precorrin-2 dehydrogenase / sirohydrochlorin ferrochelatase: XF_0832.
8) Sirohydrochlorin => Siroheme. Siroheme + 2 H+ <=> Fe2+ + Sirohydrochlorin (R02864, EC 4.99.1.4). Catalysed by uroporphyrin-III C-methyltransferase / precorrin-2 dehydrogenase / sirohydrochlorin ferrochelatase: XF_0832.

## Further reactions
* Coproporphyrin III => Fe-coproporphyrin III. Fe-coproporphyrin III + 2 H+ <=> Coproporphyrin III + Fe2+ (R11329, EC 4.99.1.9). Catalysed by protoporphyrin/coproporphyrin ferrochelatase: XF_0566.
* Uroporphyrinogen I => Coproporphyrinogen I. Uroporphyrinogen I <=> Coproporphyrinogen I + 4 CO2 (R04972, EC 4.1.1.37). Catalysed by uroporphyrinogen decarboxylase: XF_1332.
* Fe2+ => Fe3+. Oxygen + 4 Fe2+ + 4 H+ <=> 4 Fe3+ + 2 H2O (R00078, EC 1.16.3.1). Catalysed by bacterioferritin: XF_0395.
* Heme => Heme O. Heme + H2O + trans,trans-Farnesyl diphosphate <=> Heme O + Diphosphate (R07411, EC 2.5.1.141). Catalysed by heme o synthase: XF_1360.
* Heme O => Heme A. Heme O + H2O + 2 Acceptor <=> Heme A + 2 Reduced acceptor (R07412, EC 1.17.99.9). Catalysed by heme a synthase: XF_1359.

## Modules complete in this genome
* Heme biosynthesis, plants and bacteria, glutamate => heme (M00121)
* Siroheme biosynthesis, glutamyl-tRNA => siroheme (M00846)
